One subsystem of Lahtvee2016 - Automatically generated model for S. cerevisiae - etoh20_3 (BioModels MODEL1511100002), a genome-scale metabolic model of Saccharomyces cerevisiae: 11 reactions.

1. Carbamoyl-phosphate synthase arginine-specific large chain, EC 6.3.5.5
   2 ATP + L-glutamine + CO2 + 2 H2O -> 2 ADP + L-glutamate + carbamoyl phosphate + phosphate  (cytosol)

2. Ornithine carbamoyltransferase, EC 2.1.3.3
   L-ornithine + carbamoyl phosphate -> L-citrulline + phosphate  (cytosol)

3. Argininosuccinate synthase, EC 6.3.4.5
   ATP + L-aspartate + L-citrulline <-> AMP + N-(L-arginino)succinate + diphosphate  (cytosol)

4. Argininosuccinate lyase, EC 4.3.2.1
   N-(L-arginino)succinate <-> fumarate + L-arginine  (cytosol)

5. Arginase, EC 3.5.3.1
   L-arginine + H2O -> L-ornithine + urea  (cytosol)

6. Ornithine decarboxylase, EC 4.1.1.17
   L-ornithine -> putrescine + CO2  (cytosol)

7. Amino-acid acetyltransferase, EC 2.3.1.1
   acetyl-CoA + L-glutamate -> CoA + N-acetyl-L-glutamate  (mitochondria)

8. Acetylglutamate kinase, EC 2.7.2.8
   ATP + N-acetyl-L-glutamate -> ADP + N-acetyl-L-gamma-glutamyl phosphate  (mitochondria)

9. N-acetyl-gamma-glutamyl-phosphate reductase, EC 1.2.1.38
   NADPH + N-acetyl-L-gamma-glutamyl phosphate -> NADP(+) + N-acetyl-L-glutamate 5-semialdehyde + phosphate  (mitochondria)

10. Acetylornithine aminotransferase, mitochondrial, EC 2.6.1.11
   L-glutamate + N-acetyl-L-glutamate 5-semialdehyde -> 2-oxoglutarate + N2-acetyl-L-ornithine  (mitochondria)

11. Glutamate N-acetyltransferase, EC 2.3.1.35
   L-glutamate + N2-acetyl-L-ornithine -> L-ornithine + N-acetyl-L-glutamate  (mitochondria)

Subsystem: Arginine metabolism